A KEGG organism pathway
Organism: Methanosarcina barkeri Wiesmoor (Prokaryotes > Archaea > Methanobacteriota > Methanosarcina)
Projected from a reference pathway through KEGG orthologs, so not all of it need apply to this organism.

[Reactions]
- L-Formylkynurenine => L-Kynurenine. L-Formylkynurenine + H2O <=> Formate + L-Kynurenine (R01959, EC 3.5.1.9). Catalysed by arylformamidase: MSBRW_0746.
- 3-Hydroxyanthranilate => Cinnavalininate. 2 3-Hydroxyanthranilate + 4 Oxygen <=> Cinnavalininate + 2 Superoxide + 2 Hydrogen peroxide + 2 H+ (R02670, EC 1.11.1.6). Catalysed by catalase: MSBRW_0188.
- Indolepyruvate => Indole-3-acetaldehyde. Indolepyruvate <=> Indole-3-acetaldehyde + CO2 (R01974, EC 4.1.1.74). Catalysed by indolepyruvate decarboxylase: MSBRW_3298.
- Formylanthranilate => Anthranilate. Formylanthranilate + H2O <=> Formate + Anthranilate (R00988, EC 3.5.1.9). Catalysed by arylformamidase: MSBRW_0746.
- Acetoacetyl-CoA => Acetyl-CoA. 2 Acetyl-CoA <=> CoA + Acetoacetyl-CoA (R00238, EC 2.3.1.9). Catalysed by acetyl-CoA C-acetyltransferase: MSBRW_0454.
- 5-Hydroxy-N-formylkynurenine => 5-Hydroxykynurenine. 5-Hydroxy-N-formylkynurenine + H2O <=> 5-Hydroxykynurenine + Formate (R04911, EC 3.5.1.9). Catalysed by arylformamidase: MSBRW_0746.

The pathway described above: Tryptophan metabolism - Methanosarcina barkeri Wiesmoor
KEGG pathway mbw00380
Class: Metabolism > Amino acid metabolism
